Gut microbiome atlas model msp_0596: Pantothenate and CoA biosynthesis
Organism: Clostridiales bacterium UBA4696 (metagenomic species pangenome msp_0596)
12 reactions.
The model file names no subsystems; reactions are grouped by the subsystem or pathway that their identifiers have in BiGG, VMH, KEGG or MetaCyc, so a group may be only a fragment of its pathway.

1. 2-Acetolactate pyruvate-lyase (carboxylating) (rxn00003), EC 2.2.1.6, 4.1.3.18
   2 Pyruvate + H+ → CO2 + ALCTT  (cytosol)

2. 2,3-Dihydroxy-3-methylbutanoate hydro-lyase (rxn00898), EC 4.2.1.9
   2,3-Dihydroxy-isovalerate → H2O + 3-Methyl-2-oxobutanoate  (cytosol)

3. (R)-Pantoate:NADP+ 2-oxidoreductase (rxn01790), EC 1.1.1.169
   NADPH + H+ + 2-Dehydropantoate → NADP + Pantoate  (cytosol)

4. ATP:pantothenate 4'-phosphotransferase (rxn02128), EC 2.7.1.33, 2.7.1.34
   ATP + Pantetheine → ADP + Phosphopantetheine  (cytosol)

5. ATP:pantetheine-4'-phosphate adenylyltransferase (rxn02175), EC 2.7.7.3
   ATP + Phosphopantetheine ⇌ PPi + Dephospho-CoA  (cytosol)

6. ATP:dephospho-CoA 3'-phosphotransferase (rxn00100), EC 2.7.1.24
   ATP + Dephospho-CoA → ADP + CoA  (cytosol)

7. Dephospho-CoA nucleotidohydrolase (rxn02176), EC 3.6.1.9
   H2O + Dephospho-CoA → AMP + Phosphopantetheine  (cytosol)

8. ATP:pantothenate 4'-phosphotransferase (rxn03047), EC 2.7.1.33
   ATP + N-Pantothenoylcysteine ⇌ ADP + (R)-4'-Phosphopantothenoyl-L-cysteine  (cytosol)

9. N-[(R)-4'-Phosphopantothenoyl]-L-cysteine carboxy-lyase (rxn02341), EC 4.1.1.36
   H+ + (R)-4'-Phosphopantothenoyl-L-cysteine → CO2 + Phosphopantetheine  (cytosol)

10. CoA:apo-[acyl-carrier-protein] pantetheinephosphotransferase (rxn06023), EC 2.7.8.7
   CoA + apo-ACP → Adenosine 3-5-bisphosphate + ACP  (cytosol)

11. ATP:pantothenate 4'-phosphotransferase (rxn12510), EC 2.7.1.33
   ATP + PAN → ADP + 4-phosphopantothenate  (cytosol)

12. phosphopantothenate-cysteine ligase (rxn09177), EC 6.3.2.5
   CTP + L-Cysteine + 4-phosphopantothenate → PPi + CMP + (R)-4'-Phosphopantothenoyl-L-cysteine  (cytosol)